Organism: Saccharomyces cerevisiae S288C
Source: YMDB

Proteins:
Probable 1-acyl-sn-glycerol-3-phosphate acyltransferase (SLC1, YDL052C, P33333); Glycerol-3-phosphate O-acyltransferase 1 (GPT1, YBL011W, P32784); Glycerol-3-phosphate O-acyltransferase 2 (GPT2, YKR067W, P36148); Lysophospholipid acyltransferase (ALE1, YOR175C, Q08548); CDP-diacylglycerol--glycerol-3-phosphate 3-phosphatidyltransferase (PGS1, YCL004W, P25578); Phosphatidate cytidylyltransferase (CDS1, YBR029C, P38221); Cardiolipin synthase (CRD1, YDL142C, Q07560); Lipase 5 (TGL5, YOR081C, Q12043); Lipase 4 (TGL4, YKR089C, P36165); Phosphatidylglycerophosphatase GEP4, mitochondrial (GEP4, YHR100C, P38812); Taz1p (N1NWI7); Cld1p (N1P9W4); Mitochondrial distribution and morphology protein 35 (MDM35, YKL053C-A, O60200); Mitochondrial distribution and morphology protein 10 (MDM10, YAL010C, P18409); Maintenance of mitochondrial morphology protein 1 (MMM1, YLL006W, P41800); Mitochondrial distribution and morphology protein 34 (MDM34, YGL219C, P53083); Phosphatidate cytidylyltransferase, mitochondrial (TAM41, YGR046W, P53230); Protein UPS1, mitochondrial (UPS1, YLR193C, Q05776); Lysophosphatidic acid:oleoyl-CoA acyltransferase 1 (LOA1, YPR139C, Q06508); Mitochondrial distribution and morphology protein 12 (MDM12, YOL009C, Q92328)

Metabolites:
Coenzyme A; Glycerol 3-phosphate; Pyrophosphate; LPA(16:0/0:0); Cytidine triphosphate; Palmityl-CoA; Dihydroxyacetone phosphate; Cytidine monophosphate; NADPH; NADP; hexadec-2-enoyl-CoA; palmitoyl-CoA; hydron; water; phosphate; PA(16:0/16:1(9Z)); CL(12:0/18:1(11Z)/18:1(9Z)/20:0); 1-MLCL(0:0/16:0/16:0/16:0); 2-MLCL(16:0/16:0/16:0/0:0); CDP-DG(12:0/18:1(11Z)); CDP-DG(18:1(9Z)/20:0); PA(12:0/18:1(11Z)); PGP(12:0/18:1(11Z)); PG(12:0/18:1(11Z)); Glycerone phosphate

Reactions of these enzymes among the pathway's metabolites:
1. PA(12:0/18:1(11Z)) + Hydrogen Ion + Cytidine triphosphate => Pyrophosphate + CDP-DG(12:0/18:1(11Z)); enzyme: Phosphatidate cytidylyltransferase (CDS1), Phosphatidate cytidylyltransferase, mitochondrial (TAM41)
2. CDP-DG(12:0/18:1(11Z)) + Glycerol 3-phosphate => PGP(12:0/18:1(11Z)) + Hydrogen Ion + Cytidine monophosphate; enzyme: CDP-diacylglycerol--glycerol-3-phosphate 3-phosphatidyltransferase (PGS1)
3. PGP(12:0/18:1(11Z)) + Water => Phosphate + PG(12:0/18:1(11Z)); enzyme: Phosphatidylglycerophosphatase GEP4, mitochondrial (GEP4)
4. PG(12:0/18:1(11Z)) + CDP-DG(18:1(9Z)/20:0) => Cytidine monophosphate + Hydrogen Ion + CL(12:0/18:1(11Z)/18:1(9Z)/20:0); enzyme: Cardiolipin synthase (CRD1)
5. CL(12:0/18:1(11Z)/18:1(9Z)/20:0) => 1-MLCL(0:0/16:0/16:0/16:0); enzyme: Cld1p (N1P9W4)
6. 2-MLCL(16:0/16:0/16:0/0:0) => CL(12:0/18:1(11Z)/18:1(9Z)/20:0); enzyme: Taz1p (N1NWI7)

Pathway: Cardiolipin Biosynthesis CL(12:0/18:1(11Z)/18:1(9Z)/20:0) (PW007970)